One subsystem of AGORA2 Salmonella enterica subsp enterica serovar Typhimurium str SL1344, a genome-scale metabolic model of Salmonella enterica subsp enterica serovar Typhimurium str SL1344, version 2.01: 23 reactions and 22 genes.

1. Carbamoyl-Phosphate Synthase (Glutamine-Hydrolysing), EC 6.3.5.5
   2 ATP + L-glutamine + H2O + Bicarbonate -> 2 ADP + Carbamoyl phosphate + L-glutamate + 2 H+ + phosphate  (cytosol)
   Genes: 216597.6.72_4.peg or 216597.6.73_1.peg
   Rhea 18636; KEGG R00575; MetaNetX MNXR96485

2. aspartate carbamoyltransferase, EC 2.1.3.2
   L-aspartate + Carbamoyl phosphate -> N-Carbamoyl-L-aspartate + H+ + phosphate  (cytosol)
   Genes: 216597.6.4892_5.peg
   Rhea 20016; KEGG R01397; MetaNetX MNXR96080

3. Dihydroorotase, EC 3.5.2.3
   (S)-dihydroorotate + H2O <-> N-Carbamoyl-L-aspartate + H+  (cytosol)
   Genes: 216597.6.1222_6.peg
   Rhea 24299; KEGG R01993; MetaNetX MNXR97428

4. CTP Synthase (Glutamine), EC 6.3.4.2
   ATP + L-glutamine + H2O + UTP -> ADP + CTP + L-glutamate + 2 H+ + phosphate  (cytosol)
   Genes: 216597.6.3267_19.peg
   Rhea 26429; KEGG R00573; MetaNetX MNXR96945

5. dihydoorotic acid dehydrogenase (quinone8), EC 1.3.5.2
   (S)-dihydroorotate + Ubiquinone-8 -> Orotate + Ubiquinol-8  (cytosol)
   Genes: 216597.6.1113_12.peg
   MetaNetX MNXR68704

6. Orotidine-5-phosphate pyrophosphate phosphoribosyltransferase, EC 2.4.2.10
   Orotate + 5-Phospho-alpha-D-ribose 1-diphosphate -> Orotidine 5-phosphate + Diphosphate  (cytosol)
   Genes: 216597.6.4119_13.peg
   MetaNetX MNXR69599

7. Orotidine-5-Phosphate Decarboxylase, EC 4.1.1.23
   H+ + Orotidine 5-phosphate -> CO2 + UMP  (cytosol)
   Genes: 216597.6.1811_14.peg
   Rhea 11599; KEGG R00965; MetaNetX MNXR102190

8. dihydroorotic acid (menaquinone-8), EC 1.3.5.2
   (S)-dihydroorotate + Menaquinone 8 -> Menaquinol 8 + Orotate  (cytosol)
   Genes: 216597.6.1113_12.peg
   MetaNetX MNXR26702

9. Uridine Kinase (ATP:Uridine), EC 2.7.1.213, 2.7.1.48
   ATP + Uridine -> ADP + H+ + UMP  (cytosol)
   Genes: SL1344_RS10910 or WP_000132082.1 or (WP_000806780.1 or SL1344_RS15400)
   KEGG R00964; MetaNetX MNXR105162

10. cytidine kinase (dCTP:Cytidine), EC 2.7.1.48
   Cytidine + dCTP -> CMP + dCDP + H+  (cytosol)
   Genes: SL1344_RS10910 or (SL1344_RS15400 or WP_000806780.1)
   MetaNetX MNXR73903

11. cytidine kinase (dUTP:Cytidine), EC 2.7.1.48
   Cytidine + dUTP -> CMP + dUDP + H+  (cytosol)
   Genes: SL1344_RS10910 or (SL1344_RS15400 or WP_000806780.1)
   MetaNetX MNXR73904

12. cytidine kinase (dATP:Cytidine), EC 2.7.1.48
   Cytidine + dATP -> CMP + dADP + H+  (cytosol)
   Genes: SL1344_RS10910 or (WP_000806780.1 or SL1344_RS15400)
   MetaNetX MNXR59265

13. cytidine kinase (dGTP:Cytidine), EC 2.7.1.48
   Cytidine + dGTP -> CMP + dGDP + H+  (cytosol)
   Genes: SL1344_RS10910 or (SL1344_RS15400 or WP_000806780.1)
   MetaNetX MNXR73843

14. cytidine kinase (dTTP:Cytidine), EC 2.7.1.48
   Cytidine + dTTP -> CMP + dTDP + H+  (cytosol)
   Genes: SL1344_RS10910 or (WP_000806780.1 or SL1344_RS15400)
   MetaNetX MNXR73844

15. uridine kinase (GTP:Uridine), EC 2.7.1.48
   GTP + Uridine -> GDP + H+ + UMP  (cytosol)
   Genes: SL1344_RS10910 or WP_000132082.1 or (SL1344_RS15400 or WP_000806780.1)
   KEGG R00968; MetaNetX MNXR105163

16. uridine kinase (ITP:Uridine), EC 2.7.1.48
   ITP(3-) + Uridine -> H+ + IDP(3-) + UMP  (cytosol)
   Genes: SL1344_RS10910 or WP_000132082.1 or (SL1344_RS15400 or WP_000806780.1)
   KEGG R00970; MetaNetX MNXR105164

17. uridine kinase (UTP:Uridine), EC 2.7.1.48
   Uridine + UTP -> H+ + UDP + UMP  (cytosol)
   Genes: SL1344_RS10910 or (WP_000806780.1 or SL1344_RS15400)
   MetaNetX MNXR73712

18. uridine kinase (dCTP:Uridine), EC 2.7.1.48
   dCTP + Uridine -> dCDP + H+ + UMP  (cytosol)
   Genes: SL1344_RS10910 or (WP_000806780.1 or SL1344_RS15400)
   MetaNetX MNXR73895

19. uridine kinase (dUTP:Uridine), EC 2.7.1.48
   dUTP + Uridine -> dUDP + H+ + UMP  (cytosol)
   Genes: SL1344_RS10910 or (WP_000806780.1 or SL1344_RS15400)
   MetaNetX MNXR73896

20. uridine kinase (dATP:Uridine), EC 2.7.1.48
   dATP + Uridine -> dADP + H+ + UMP  (cytosol)
   Genes: SL1344_RS10910 or (WP_000806780.1 or SL1344_RS15400)
   MetaNetX MNXR59266

21. uridine kinase (dGTP:Uridine), EC 2.7.1.48
   dGTP + Uridine -> dGDP + H+ + UMP  (cytosol)
   Genes: SL1344_RS10910 or (WP_000806780.1 or SL1344_RS15400)
   MetaNetX MNXR73814

22. uridine kinase (dTTP:Uridine), EC 2.7.1.48
   dTTP + Uridine -> dTDP + H+ + UMP  (cytosol)
   Genes: SL1344_RS10910 or (WP_000806780.1 or SL1344_RS15400)
   MetaNetX MNXR73845

23. yUMP synthetase, EC 4.2.1.70
   alpha-D-Ribose 5-phosphate + uracil <-> H2O + Pseudouridine 5-phosphate  (cytosol)
   Genes: (SL1344_RS12150 and SL1344_RS16960) or ((SL1344_RS05850 or WP_000846319.1) and SL1344_RS11415 and SL1344_RS00485 and SL1344_RS08595 and (SL1344_RS13670 or WP_000079130.1) and SL1344_RS06110)
   MetaNetX MNXR70083

Subsystem: Pyrimidine synthesis